Pathway: Aminoacyl-tRNA biosynthesis - Yersinia pseudotuberculosis IP 32953 (serotype I)
KEGG pathway yps00970
Organism: Yersinia pseudotuberculosis IP 32953 (serotype I) (Prokaryotes > Bacteria > Enterobacteria > Yersinia)
Genes are placed on KEGG's reference pathway by orthology. The organism may not use every step.
Class: Genetic Information Processing > Translation

## Reactions
  L-Tyrosine => L-Tyrosyl-tRNA(Tyr). ATP + L-Tyrosine + tRNA(Tyr) <=> AMP + Diphosphate + L-Tyrosyl-tRNA(Tyr) (R02918, EC 6.1.1.1). Catalysed by tyrosyl-tRNA synthetase: tyrS (YPTB2283).
  L-Alanine => L-Alanyl-tRNA. ATP + L-Alanine + tRNA(Ala) <=> AMP + Diphosphate + L-Alanyl-tRNA (R03038, EC 6.1.1.7). Catalysed by alanyl-tRNA synthetase: alaS (YPTB0825).
  L-Arginine => L-Arginyl-tRNA(Arg). ATP + L-Arginine + tRNA(Arg) <=> AMP + Diphosphate + L-Arginyl-tRNA(Arg) (R03646, EC 6.1.1.19). Catalysed by arginyl-tRNA synthetase: argS (YPTB2029).
  L-Asparagine => L-Asparaginyl-tRNA(Asn). ATP + L-Asparagine + tRNA(Asn) <=> AMP + Diphosphate + L-Asparaginyl-tRNA(Asn) (R03648, EC 6.1.1.22). Catalysed by asparaginyl-tRNA synthetase: asnS (YPTB1436).
  L-Cysteine => L-Cysteinyl-tRNA(Cys). ATP + L-Cysteine + tRNA(Cys) <=> AMP + Diphosphate + L-Cysteinyl-tRNA(Cys) (R03650, EC 6.1.1.16). Catalysed by cysteinyl-tRNA synthetase: cysS (YPTB1035).
  L-Glutamine => Glutaminyl-tRNA. ATP + L-Glutamine + tRNA(Gln) <=> AMP + Diphosphate + Glutaminyl-tRNA (R03652, EC 6.1.1.18). Catalysed by glutaminyl-tRNA synthetase: glnS (YPTB1121).
  Glycine => Glycyl-tRNA(Gly). ATP + Glycine + tRNA(Gly) <=> AMP + Diphosphate + Glycyl-tRNA(Gly) (R03654, EC 6.1.1.14). Catalysed by glycyl-tRNA synthetase alpha chain: glyQ (YPTB3915); glycyl-tRNA synthetase beta chain: glyS (YPTB3916).
  L-Histidine => L-Histidyl-tRNA(His). ATP + L-Histidine + tRNA(His) <=> AMP + Diphosphate + L-Histidyl-tRNA(His) (R03655, EC 6.1.1.21). Catalysed by histidyl-tRNA synthetase: hisS (YPTB2840).
  L-Isoleucine => L-Isoleucyl-tRNA(Ile). ATP + L-Isoleucine + tRNA(Ile) <=> AMP + Diphosphate + L-Isoleucyl-tRNA(Ile) (R03656, EC 6.1.1.5). Catalysed by isoleucyl-tRNA synthetase: ileS (YPTB0617).
  L-Leucine => L-Leucyl-tRNA. ATP + L-Leucine + tRNA(Leu) <=> AMP + Diphosphate + L-Leucyl-tRNA (R03657, EC 6.1.1.4). Catalysed by leucyl-tRNA synthetase: leuS (YPTB1103).
  L-Lysine => L-Lysyl-tRNA. ATP + L-Lysine + tRNA(Lys) <=> AMP + Diphosphate + L-Lysyl-tRNA (R03658, EC 6.1.1.6). Catalysed by lysyl-tRNA synthetase, class II: lysS (YPTB3163).
  L-Methionine => L-Methionyl-tRNA. ATP + L-Methionine + tRNA(Met) <=> AMP + Diphosphate + L-Methionyl-tRNA (R03659, EC 6.1.1.10). Catalysed by methionyl-tRNA synthetase: metG (YPTB1534).
  L-Methionyl-tRNA + 10-Formyltetrahydrofolate <=> Tetrahydrofolate + N-Formylmethionyl-tRNA (R03940, EC 2.1.2.9). Catalysed by methionyl-tRNA formyltransferase: fmt (YPTB3666).
  L-Phenylalanine => L-Phenylalanyl-tRNA(Phe). ATP + L-Phenylalanine + tRNA(Phe) <=> AMP + Diphosphate + L-Phenylalanyl-tRNA(Phe) (R03660, EC 6.1.1.20). Catalysed by phenylalanyl-tRNA synthetase alpha chain: pheS (YPTB2337); phenylalanyl-tRNA synthetase beta chain: pheT (YPTB2336).
  L-Proline => L-Prolyl-tRNA(Pro). ATP + L-Proline + tRNA(Pro) <=> AMP + Diphosphate + L-Prolyl-tRNA(Pro) (R03661, EC 6.1.1.15). Catalysed by prolyl-tRNA synthetase: proS (YPTB2978).
  L-Serine => L-Seryl-tRNA(Ser). ATP + L-Serine + tRNA(Ser) <=> AMP + Diphosphate + L-Seryl-tRNA(Ser) (R03662, EC 6.1.1.11). Catalysed by seryl-tRNA synthetase: serS (YPTB1404).
  L-Threonine => L-Threonyl-tRNA(Thr). ATP + L-Threonine + tRNA(Thr) <=> AMP + Diphosphate + L-Threonyl-tRNA(Thr) (R03663, EC 6.1.1.3). Catalysed by threonyl-tRNA synthetase: thrS (YPTB2342).
  L-Tryptophan => L-Tryptophanyl-tRNA(Trp). ATP + L-Tryptophan + tRNA(Trp) <=> AMP + Diphosphate + L-Tryptophanyl-tRNA(Trp) (R03664, EC 6.1.1.2). Catalysed by tryptophanyl-tRNA synthetase: trpS (YPTB3744).
  L-Valine => L-Valyl-tRNA(Val). ATP + L-Valine + tRNA(Val) <=> AMP + Diphosphate + L-Valyl-tRNA(Val) (R03665, EC 6.1.1.9). Catalysed by valyl-tRNA synthetase: valS (YPTB0529).
  L-Aspartate => L-Aspartyl-tRNA(Asp). tRNA(Asp) + L-Aspartate + ATP <=> L-Aspartyl-tRNA(Asp) + Diphosphate + AMP (R05577, EC 6.1.1.12). Catalysed by aspartyl-tRNA synthetase: aspS (YPTB2036).
  L-Glutamate => L-Glutamyl-tRNA(Glu). tRNA(Glu) + L-Glutamate + ATP <=> L-Glutamyl-tRNA(Glu) + Diphosphate + AMP (R05578, EC 6.1.1.17). Catalysed by glutamyl-tRNA synthetase: gltX (YPTB2707).
  L-Serine => L-Seryl-tRNA(Sec). ATP + L-Serine + tRNA(Sec) <=> AMP + Diphosphate + L-Seryl-tRNA(Sec) (R08218, EC 6.1.1.11). Catalysed by seryl-tRNA synthetase: serS.
  L-Seryl-tRNA(Sec) => L-Selenocysteinyl-tRNA(Sec). L-Seryl-tRNA(Sec) + Selenophosphoric acid <=> L-Selenocysteinyl-tRNA(Sec) + Orthophosphate (R08219, EC 2.9.1.1). Catalysed by L-seryl-tRNA(Ser) seleniumtransferase: selA (YPTB3931).

## Other genes on the map
  tRNA-Ala1 (YPTB_RNA_10): tRNA-Ala [K14218]
  tRNA-Ala2 (YPTB_RNA_28): tRNA-Ala [K14218]
  tRNA-Ala3 (YPTB_RNA_47): tRNA-Ala [K14218]
  tRNA-Ala4 (YPTB_RNA_48): tRNA-Ala [K14218]
  tRNA-Ala5 (YPTB_RNA_57): tRNA-Ala [K14218]
  tRNA-Arg2 (YPTB_RNA_23): tRNA-Arg [K14219]
  tRNA-Arg3 (YPTB_RNA_24): tRNA-Arg [K14219]
  tRNA-Arg4 (YPTB_RNA_25): tRNA-Arg [K14219]
  tRNA-Pseudo1 (YPTB_RNA_26): anticodon ACG, Cove Score=27.73; tRNA_Pseudo [K14219]
  tRNA-Arg5 (YPTB_RNA_29): tRNA-Arg [K14219]
  tRNA-Arg1 (YPTB_RNA_5): tRNA-Arg [K14219]
  tRNA-Arg6 (YPTB_RNA_67): tRNA-Arg [K14219]
  tRNA-Asn1 (YPTB_RNA_72): tRNA-Asn [K14220]
  tRNA-Asn2 (YPTB_RNA_73): tRNA-Asn [K14220]
  tRNA-Asn3 (YPTB_RNA_74): tRNA-Asn [K14220]
  tRNA-Asp-1 (YPTB_RNA_3): tRNA-Asp [K14221]
  tRNA-Asp2 (YPTB_RNA_61): tRNA-Asp [K14221]
  tRNA-Asp3 (YPTB_RNA_62): tRNA-Asp [K14221]
  tRNA-Cys1 (YPTB_RNA_42): tRNA-Cys [K14222]
  tRNA-Gln1 (YPTB_RNA_78): tRNA-Gln [K14223]
  tRNA-Gln2 (YPTB_RNA_79): tRNA-Gln [K14223]
  tRNA-Gln3 (YPTB_RNA_81): tRNA-Gln [K14223]
  tRNA-Glu1 (YPTB_RNA_1): tRNA-Glu [K14224]
  tRNA-Glu3 (YPTB_RNA_15): tRNA-Glu [K14224]
  tRNA-Glu2 (YPTB_RNA_2): tRNA-Glu [K14224]
  tRNA-Glu4 (YPTB_RNA_60): tRNA-Glu [K14224]
  tRNA-Gly1 (YPTB_RNA_13): tRNA-Gly [K14225]
  tRNA-Gly2 (YPTB_RNA_16): tRNA-Gly [K14225]
  tRNA-Gly3 (YPTB_RNA_17): tRNA-Gly [K14225]
  tRNA-Gly4 (YPTB_RNA_18): tRNA-Gly [K14225]
  tRNA-Gly5 (YPTB_RNA_41): tRNA-Gly [K14225]
  tRNA-Gly6 (YPTB_RNA_59): tRNA-Gly [K14225]
  tRNA-His1 (YPTB_RNA_6): tRNA-His [K14226]
  tRNA-Ile2 (YPTB_RNA_27): tRNA-Ile [K14227]
  tRNA-Ile3 (YPTB_RNA_56): tRNA-Ile [K14227]
  tRNA-Ile1 (YPTB_RNA_9): tRNA-Ile [K14227]
  tRNA-Leu2 (YPTB_RNA_19): tRNA-Leu [K14228]
  tRNA-Leu3 (YPTB_RNA_21): tRNA-Leu [K14228]
  tRNA-Leu4 (YPTB_RNA_43): tRNA-Leu [K14228]
  tRNA-Leu1 (YPTB_RNA_7): tRNA-Leu [K14228]
  tRNA-Leu5 (YPTB_RNA_77): tRNA-Leu [K14228]
  tRNA-Leu6 (YPTB_RNA_82): tRNA-Leu [K14228]
  tRNA-Leu7 (YPTB_RNA_83): tRNA-Leu [K14228]
  tRNA-Leu8 (YPTB_RNA_84): tRNA-Leu [K14228]
  tRNA-Lys1 (YPTB_RNA_30): tRNA-Lys [K14229]
  tRNA-Lys2 (YPTB_RNA_31): tRNA-Lys [K14229]
  tRNA-Lys3 (YPTB_RNA_32): tRNA-Lys [K14229]
  tRNA-Lys4 (YPTB_RNA_33): tRNA-Lys [K14229]
  tRNA-Lys5 (YPTB_RNA_34): tRNA-Lys [K14229]
  tRNA-Pseudo2 (YPTB_RNA_35): anticodon TTT, Cove Score=40.49; tRNA_Pseudo [K14229]
  tRNA-Lys6 (YPTB_RNA_36): tRNA-Lys [K14229]
  tRNA-Lys7 (YPTB_RNA_40): tRNA-Lys [K14229]
  tRNA-Lys8 (YPTB_RNA_66): tRNA-Lys [K14229]
  tRNA-Met1 (YPTB_RNA_20): tRNA-Met [K14230]
  tRNA-Met2 (YPTB_RNA_49): tRNA-Met [K14230]
  tRNA-Met3 (YPTB_RNA_50): tRNA-Met [K14230]
  tRNA-Met4 (YPTB_RNA_51): tRNA-Met [K14230]
  tRNA-Met5 (YPTB_RNA_53): tRNA-Met [K14230]
  tRNA-Met6 (YPTB_RNA_76): tRNA-Met [K14230]
  tRNA-Met7 (YPTB_RNA_80): tRNA-Met [K14230]
  tRNA-Phe1 (YPTB_RNA_52): tRNA-Phe [K14231]
  tRNA-Phe2 (YPTB_RNA_85): tRNA-Phe [K14231]
  tRNA-Pro2 (YPTB_RNA_55): tRNA-Pro [K14232]
  tRNA-Pro3 (YPTB_RNA_75): tRNA-Pro [K14232]
  tRNA-Pro1 (YPTB_RNA_8): tRNA-Pro [K14232]
  tRNA-Ser1 (YPTB_RNA_22): tRNA-Ser [K14233]
  tRNA-Ser2 (YPTB_RNA_37): tRNA-Ser [K14233]
  tRNA-Ser3 (YPTB_RNA_39): tRNA-Ser [K14233]
  tRNA-Ser4 (YPTB_RNA_70): tRNA-Ser [K14233]
  tRNA-Ser5 (YPTB_RNA_71): tRNA-Ser [K14233]
  tRNA-Thr1 (YPTB_RNA_11): tRNA-Thr [K14234]
  tRNA-Thr2 (YPTB_RNA_14): tRNA-Thr [K14234]
  tRNA-Thr3 (YPTB_RNA_38): tRNA-Thr [K14234]
  tRNA-Thr4 (YPTB_RNA_58): tRNA-Thr [K14234]
  tRNA-Trp-1 (YPTB_RNA_4): tRNA-Trp [K14235]
  tRNA-Tyr1 (YPTB_RNA_12): tRNA-Tyr [K14236]
  tRNA-Tyr2 (YPTB_RNA_68): tRNA-Tyr [K14236]
  tRNA-Tyr3 (YPTB_RNA_69): tRNA-Tyr [K14236]
  tRNA-Val1 (YPTB_RNA_44): tRNA-Val [K14237]
  tRNA-Val2 (YPTB_RNA_45): tRNA-Val [K14237]
  tRNA-Val3 (YPTB_RNA_46): tRNA-Val [K14237]
  tRNA-Val4 (YPTB_RNA_63): tRNA-Val [K14237]
  tRNA-Val5 (YPTB_RNA_64): tRNA-Val [K14237]
  tRNA-Val6 (YPTB_RNA_65): tRNA-Val [K14237]
  tRNA-SeC(p)1 (YPTB_RNA_54): tRNA-Sec [K14238]
